Valine, leucine, and isoleucine metabolism in Oxalobacter formigenes HOxBLS
Subsystem of AGORA 1.03 Oxalobacter formigenes HOxBLS, a genome-scale metabolic model of Oxalobacter formigenes HOxBLS. It holds 20 reactions and 10 genes.

1. dihydroxy-acid dehydratase (2,3-dihydroxy-3-methylbutanoate), EC 4.2.1.9
   (R)-2,3-Dihydroxy-3-methylbutanoate → 3-methyl-2-oxobutanoate + Water  (cytosol)
   Genes: 556268.6.peg.2537

2. 3-methyl-2-oxobutanoate synthase
   3-Carboxy-3-hydroxy-4-methylpentanoate + Coenzyme A + proton ⇌ 3-methyl-2-oxobutanoate + Acetyl-CoA + Water  (cytosol)
   Genes: 556268.6.peg.26

3. Valine Transaminase, EC 2.6.1.42, 2.6.1.6
   2-Oxoglutarate + L-valine ⇌ 3-methyl-2-oxobutanoate + L-glutamate(1-)  (cytosol)
   Genes: 556268.6.peg.819

4. Isoleucine Transaminase, EC 2.6.1.42
   2-Oxoglutarate + L-isoleucine ⇌ 3-methyl-2-oxopentanoate + L-glutamate(1-)  (cytosol)
   Genes: 556268.6.peg.819

5. Leucine Transaminase, EC 2.6.1.42, 2.6.1.6, 2.6.1.67
   2-Oxoglutarate + L-leucine ⇌ 4-methyl-2-oxopentanoate + L-glutamate(1-)  (cytosol)
   Genes: 556268.6.peg.819

6. 3-isopropylmalate dehydrogenase (EC 1.1.1.85)
   3-Carboxy-2-hydroxy-4-methylpentanoate + Nicotinamide adenine dinucleotide ⇌ 3-Carboxy-4-methyl-2-oxopentanoate + proton + Nicotinamide adenine dinucleotide - reduced  (cytosol)
   Genes: 556268.6.peg.1691

7. 2-Oxo-4-methyl-3-carboxypentanoate decarboxylation, EC 1.1.1.85
   3-Carboxy-4-methyl-2-oxopentanoate + proton → 4-methyl-2-oxopentanoate + carbon dioxide  (cytosol)

8. 3-isopropylmalate dehydratase, EC 4.2.1.33
   3-Carboxy-2-hydroxy-4-methylpentanoate ⇌ 2-Isopropylmaleate + Water  (cytosol)
   Genes: 556268.6.peg.1692 and 556268.6.peg.1694

9. 2-isopropylmalate hydratase, EC 4.2.1.33
   2-Isopropylmaleate + Water ⇌ 3-Carboxy-3-hydroxy-4-methylpentanoate  (cytosol)
   Genes: 556268.6.peg.1692 and 556268.6.peg.1694

10. ketol-acid reductoisomerase (2,3-dihydroxy-3-methylbutanoate), EC 1.1.1.383, 1.1.1.86
   (R)-2,3-Dihydroxy-3-methylbutanoate + Nicotinamide adenine dinucleotide phosphate ⇌ (S)-2-Acetolactate + proton + Nicotinamide adenine dinucleotide phosphate - reduced  (cytosol)
   Genes: 556268.6.peg.2585

11. 2-Acetolactate pyruvate-lyase (carboxylating), EC 2.2.1.6
   (S)-2-Acetolactate + Thiamine diphosphate ⇌ Hydroxy ethyl Thiamin diphosphate + pyruvate  (cytosol)
   Genes: 556268.6.peg.2586 and 556268.6.peg.2587

12. (S)-2-Aceto-2-hydroxybutanoate pyruvate-lyase (carboxylating)
   2-Oxobutanoate + Hydroxy ethyl Thiamin diphosphate ⇌ (S)-2-Aceto-2-hydroxybutanoate + Thiamine diphosphate  (cytosol)
   Genes: 556268.6.peg.2586 and 556268.6.peg.2587

13. (S)-2-Aceto-2-hydroxybutanoate isomerase
   (S)-2-Aceto-2-hydroxybutanoate ⇌ (R)-3-Hydroxy-3-methyl-2-oxopentanoate  (cytosol)
   Genes: 556268.6.peg.2585

14. (R)-2,3-Dihydroxy-3-methylpentanoate:NADP+ oxidoreductase
   (R)-2,3-Dihydroxy-3-methylpentanoate + Nicotinamide adenine dinucleotide phosphate ⇌ (R)-3-Hydroxy-3-methyl-2-oxopentanoate + proton + Nicotinamide adenine dinucleotide phosphate - reduced  (cytosol)
   Genes: 556268.6.peg.2585

15. ketol-acid reductoisomerase (2-Acetolactate), EC 1.1.1.86
   (S)-2-Aceto-2-hydroxybutanoate + proton + Nicotinamide adenine dinucleotide phosphate - reduced ⇌ (R)-2,3-Dihydroxy-3-methylpentanoate + Nicotinamide adenine dinucleotide phosphate  (cytosol)
   Genes: 556268.6.peg.2585

16. Dihydroxy-acid dehydratase (2,3-dihydroxy-3-methylpentanoate), EC 4.2.1.9
   (R)-2,3-Dihydroxy-3-methylpentanoate → 3-methyl-2-oxopentanoate + Water  (cytosol)
   Genes: 556268.6.peg.2537

17. pyruvatethiamin diphosphate acetaldehydetransferase
   proton + pyruvate + Thiamine diphosphate → carbon dioxide + Hydroxy ethyl Thiamin diphosphate  (cytosol)
   Genes: 556268.6.peg.2586 and 556268.6.peg.2587

18. Lipoamide synthase
   S-Acetyldihydrolipoamide + Thiamine diphosphate → Hydroxy ethyl Thiamin diphosphate + lipoamide  (cytosol)
   Genes: 556268.6.peg.1994

19. (S)-2-Acetolactate isomerase
   (S)-2-Acetolactate ⇌ 2-Oxo-3-hydroxyisovalerate  (cytosol)
   Genes: 556268.6.peg.2585

20. ketol-acid reductoisomerase (2,3-dihydroxy-3-methylbutanoate)
   (R)-2,3-Dihydroxy-3-methylbutanoate + Nicotinamide adenine dinucleotide phosphate ⇌ 2-Oxo-3-hydroxyisovalerate + proton + Nicotinamide adenine dinucleotide phosphate - reduced  (cytosol)
   Genes: 556268.6.peg.2585

Genes: 556268.6.peg.2585, 556268.6.peg.26, 556268.6.peg.2586, 556268.6.peg.2587, 556268.6.peg.2537, 556268.6.peg.819, 556268.6.peg.1691, 556268.6.peg.1692, 556268.6.peg.1694, 556268.6.peg.1994